model_Tgondii_diamond (BioSystemsUM/merlinv4_paper): Monobactam biosynthesis
Organism: Toxoplasma gondii ME49
5 reactions and 4 genes.

reaction | equation | compartment | EC | gene rule | PMID
R04199__in: 2,3,4,5-Tetrahydrodipicolinate + NADP+ + H2O <=> (2S,4S)-4-Hydroxy-2,3,4,5-tetrahydrodipicolinate + NADPH + H+ | H2O + 2,3,4,5-Tetrahydrodipicolinate + NADP+ <=> H+ + NADPH + (2S,4S)-4-Hydroxy-2,3,4,5-tetrahydrodipicolinate | inside | 1.17.1.8 | TGME49_243680 | -
R04198__in: 2,3,4,5-Tetrahydrodipicolinate + NAD+ + H2O <=> (2S,4S)-4-Hydroxy-2,3,4,5-tetrahydrodipicolinate + NADH + H+ | H2O + 2,3,4,5-Tetrahydrodipicolinate + NAD+ <=> H+ + NADH + (2S,4S)-4-Hydroxy-2,3,4,5-tetrahydrodipicolinate | inside | 1.17.1.8 | TGME49_243680 | -
R10147__in: L-Aspartate 4-semialdehyde + Pyruvate <=> (2S,4S)-4-Hydroxy-2,3,4,5-tetrahydrodipicolinate + H2O | L-Aspartate 4-semialdehyde + Pyruvate <=> H2O + (2S,4S)-4-Hydroxy-2,3,4,5-tetrahydrodipicolinate | inside | 4.3.3.7 | TGME49_242300 | -
R00480__in: ATP + L-Aspartate <=> ADP + 4-Phospho-L-aspartate | L-Aspartate + ATP <=> ADP + 4-Phospho-L-aspartate | inside | 2.7.2.4 | TGME49_227090 | -
R00529__in: ATP + Sulfate <=> Diphosphate + Adenylyl sulfate | ATP + Sulfate <=> Diphosphate + Adenylyl sulfate | inside | 2.7.7.4 | TGME49_282230 | -

Genes: TGME49_243680, TGME49_227090, TGME49_282230, TGME49_242300